One subsystem of Lactobacillus kimchicus JCM 15530 (Tjmoutinho/Lactobacillus), a genome-scale metabolic model of Secundilactobacillus kimchicus JCM 15530: 5 reactions and 6 genes.
The model file names no subsystems; reactions are grouped by the subsystem or pathway that their identifiers have in BiGG, VMH, KEGG or MetaCyc, so a group may be only a fragment of its pathway.

- ATP + D-Glyceraldehyde ⇌ ADP + H+ + Glyceraldehyde3-phosphate in the cytosol. ATP:D-glyceraldehyde 3-phosphotransferase (EC 2.7.1.28), encoded by 1302272_._5_._peg_._2306.
- NAD + Sorbitol ⇌ NADH + H+ + D-Fructose in the cytosol. D-Glucitol:NAD+ 2-oxidoreductase (EC 1.1.1.124, 1.1.1.138, 1.1.1.14), encoded by 1302272_._5_._peg_._1705.
- ATP + D-Fructose ⇌ ADP + H+ + D-fructose-1-phosphate in the cytosol. ATP:D-fructose 1-phosphotransferase (EC 2.7.1.3), encoded by 1302272_._5_._peg_._1152.
- ATP + D-fructose-1-phosphate ⇌ ADP + H+ + D-fructose-1,6-bisphosphate in the cytosol. ATP:D-fructose-1-phosphate 6-phosphotransferase (EC 2.7.1.56), encoded by 1302272_._5_._peg_._1014.
- L-Rhamnulose 1-phosphate ⇌ Glycerone-phosphate + L-Lactaldehyde in the cytosol. L-Rhamnulose-1-phosphate lactaldehyde-lyase (EC 4.1.2.19), encoded by 1302272_._5_._peg_._2095 or 1302272_._5_._peg_._830.

Genes: 1302272_._5_._peg_._2306, 1302272_._5_._peg_._1014, 1302272_._5_._peg_._1152, 1302272_._5_._peg_._1705, 1302272_._5_._peg_._2095, 1302272_._5_._peg_._830

Subsystem: Fructose and mannose metabolism